Path2Models BMID000000141527: Citrate cycle (TCA cycle)
Organism: Clostridiales genomosp. BVAB3 (strain UPII9-5)
2 reactions and 3 genes.
The model assigns no subsystems; reactions are grouped by the KEGG pathway of their KEGG reaction, so a group may be only a fragment of its pathway. Arrows are two-way because the pipeline did not curate directions.

- H(+) + CO(2) + reduced ferredoxin + acetyl-CoA(4-) <-> CoA + oxidized ferredoxin + pyruvate in the intracellular. pyruvate:ferredoxin 2-oxidoreductase (CoA-acetylating) (EC 1.2.7.-, 1.2.7.1), encoded by HMPREF0868_0894 or HMPREF0868_0613.
- H2O + fumarate(2-) <-> (S)-malate in the intracellular. (S)-malate hydro-lyase (fumarate-forming) (EC 4.2.1.2), encoded by HMPREF0868_0385.